One subsystem of Bacillus_subtilis_subsp._subtilis_str._168_SEED_model (yw595/SEED), a genome-scale metabolic model of Bacillus subtilis subsp. subtilis str. 168: 10 reactions and 13 genes.
The model file names no subsystems; reactions are grouped by the subsystem or pathway that their identifiers have in BiGG, VMH, KEGG or MetaCyc, so a group may be only a fragment of its pathway.

1. chorismate:L-glutamine aminotransferase, EC 2.6.1.85
   L-Glutamine + Chorismate <=> L-Glutamate + ADC  (cytosol)
   Genes: peg.74 and peg.75

2. Tetrahydrofolate:L-glutamate gamma-ligase (ADP-forming), EC 6.3.2.17
   ATP + L-Glutamate + Tetrahydrofolate => ADP + Phosphate + H+ + THF-L-glutamate  (cytosol)
   Genes: peg.2811

3. 7,8-dihydropteroate:L-glutamate ligase (ADP-forming), EC 6.3.2.17
   ATP + L-Glutamate + Dihydropteroate => ADP + Phosphate + H+ + Dihydrofolate  (cytosol)
   Genes: peg.2811

4. 4-amino-4-deoxychorismate pyruvate-lyase, EC 4.1.3.38
   ADC => Pyruvate + H+ + ABEE  (cytosol)
   Genes: peg.76

5. 2-Amino-4-hydroxy-6-hydroxymethyl-7,8-dihydropteridine-, EC 2.5.1.15
   ABEE + 2-Amino-4-hydroxy-6-hydroxymethyl-7-8-dihydropteridinediphosphate => PPi + Dihydropteroate  (cytosol)
   Genes: peg.77

6. 2-Amino-4-hydroxy-6-hydroxymethyl-7,8-dihydropteridine:4-, EC 2.5.1.15
   ABEE + 6-hydroxymethyl dihydropterin <=> H2O + Dihydropteroate  (cytosol)
   Genes: peg.77

7. NADPH:6,7-dihydropteridine oxidoreductase, EC 1.5.1.34
   NADPH + H+ + Dihydrobiopterin <=> NADP + Tetrahydrobiopterin  (cytosol)
   Genes: (peg.566) or (peg.783) or (peg.548) or (peg.1959)

8. 2-Amino-4-hydroxy-6-(erythro-1,2,3-trihydroxypropyl), EC 3.1.3.1
   3 H2O + 7,8-Dihydroneopterin 3'-triphosphate => 3 Phosphate + 3 H+ + Dihydroneopterin  (cytosol)
   Genes: (peg.574) or (peg.941)

9. 2-Amino-4-hydroxy-6-(D-erythro-1,2,3-trihydroxypropyl)-7,8-, EC 4.1.2.25
   Dihydroneopterin <=> Glycolaldehyde + 6-hydroxymethyl dihydropterin  (cytosol)
   Genes: peg.78

10. ATP:2-amino-4-hydroxy-6-hydroxymethyl-7,8-dihydropteridine, EC 2.7.6.3
   ATP + 6-hydroxymethyl dihydropterin <=> AMP + 2-Amino-4-hydroxy-6-hydroxymethyl-7-8-dihydropteridinediphosphate  (cytosol)
   Genes: peg.79

Subsystem: Folate biosynthesis